Carbon metabolism - Candidatus Nanosynbacter sp. HMT-352
KEGG pathway nanh01200
Organism: Candidatus Nanosynbacter sp. HMT-352 (Prokaryotes > Bacteria > Bacteria incertae sedis > Nanosynbacter)
Genes are placed on KEGG's reference pathway by orthology. The organism may not use every step.
Only part of this genome's gene assignments is listed here.
Class: Pathway map

Carbon metabolism is the most basic aspect of life. This map presents an overall view of central carbon metabolism, where the number of carbons is shown for each compound denoted by a circle, excluding a cofactor (CoA, CoM, THF, or THMPT) that is replaced by an asterisk. The map contains carbon utilization pathways of glycolysis (map00010), pentose phosphate pathway (map00030), and citrate cycle (map00020), and six known carbon fixation pathways (map00710 and map00720) as well as some pathways of methane metabolism (map00680). The six carbon fixation pathways are: (1) reductive pentose phosphate cycle (Calvin cycle) in plants and cyanobacteria that perform oxygenic photosynthesis, (2) reductive citrate cycle in photosynthetic green sulfur bacteria and some chemolithoautotrophs, (3) 3-hydroxypropionate bi-cycle in photosynthetic green nonsulfur bacteria, two variants of 4-hydroxybutyrate pathways in Crenarchaeota called (4) hydroxypropionate-hydroxybutyrate cycle and (5) dicarboxylate-hydroxybutyrate cycle, and (6) reductive acetyl-CoA pathway in methanogenic bacteria.

## Glycolysis, core module involving three-carbon compounds (module M00002, complete in this genome)
1) Glycerone phosphate <=> D-Glyceraldehyde 3-phosphate. D-Glyceraldehyde 3-phosphate <=> Glycerone phosphate (R01015, EC 5.3.1.1). Catalysed by triosephosphate isomerase (TIM): tpiA (LR957_02510).
2) D-Glyceraldehyde 3-phosphate <=> 3-Phospho-D-glyceroyl phosphate. D-Glyceraldehyde 3-phosphate + Orthophosphate + NAD+ <=> 3-Phospho-D-glyceroyl phosphate + NADH + H+ (R01061, EC 1.2.1.12). Catalysed by glyceraldehyde 3-phosphate dehydrogenase (phosphorylating): gap (LR957_02130).
3) 3-Phospho-D-glyceroyl phosphate <=> 3-Phospho-D-glycerate. Reaction R01512.
4) 3-Phospho-D-glycerate <=> 2-Phospho-D-glycerate. 2-Phospho-D-glycerate <=> 3-Phospho-D-glycerate (R01518, EC 5.4.2.11). Catalysed by 2,3-bisphosphoglycerate-dependent phosphoglycerate mutase: LR957_02685.
5) 2-Phospho-D-glycerate <=> Phosphoenolpyruvate. 2-Phospho-D-glycerate <=> Phosphoenolpyruvate + H2O (R00658, EC 4.2.1.11). Catalysed by enolase 1/2/3: eno (LR957_01365).
6) Phosphoenolpyruvate => Pyruvate. ATP + Pyruvate <=> ADP + Phosphoenolpyruvate (R00200, EC 2.7.1.40). Catalysed by pyruvate kinase: pyk (LR957_02520).

## Further reactions
  D-Fructose 6-phosphate + D-Glyceraldehyde 3-phosphate <=> D-Erythrose 4-phosphate + D-Xylulose 5-phosphate (R01067, EC 2.2.1.1). Catalysed by transketolase: LR957_02110, LR957_02115.
  Sedoheptulose 7-phosphate + D-Glyceraldehyde 3-phosphate <=> D-Ribose 5-phosphate + D-Xylulose 5-phosphate (R01641, EC 2.2.1.1). Catalysed by transketolase: LR957_02110, LR957_02115.
  Ammonia => Carbamoyl phosphate. ATP + Ammonia + HCO3- <=> ADP + Carbamoyl phosphate + H2O (R00150, EC 2.7.2.2). Catalysed by carbamate kinase: arcC (LR957_03050).

## Modules complete in this genome
  Glycolysis, core module involving three-carbon compounds (M00002)
